Amino sugar and nucleotide sugar metabolism in Chlamydia trachomatis serovar L2b (strain UCH-1/proctitis)
Subsystem of Path2Models BMID000000141995, a genome-scale metabolic model of Chlamydia trachomatis serovar L2b (strain UCH-1/proctitis). It holds 12 reactions and 17 genes.
The model assigns no subsystems; reactions are grouped by the KEGG pathway of their KEGG reaction, so a group may be only a fragment of its pathway. Arrows are two-way because the pipeline did not curate directions.

1. D-mannose 6-phosphate 1,6-phosphomutase (MNXR4351_i), EC 5.4.2.8
   alpha-D-mannose 1-phosphate(2-) <=> D-mannopyranose 6-phosphate(2-)  (intracellular)
   Genes: CTLon_0543

2. Phosphoenolpyruvate:UDP-N-acetyl-D-glucosamine 1-carboxyvinyl-transferase (MNXR55980_i), EC 2.5.1.7
   UDP-N-acetyl-alpha-D-glucosamine(2-) + phosphoenolpyruvate <=> UDP-N-acetyl-3-O-(1-carboxylatovinyl)-alpha-D-glucosamine + phosphate  (intracellular)
   Genes: CTLon_0711 or MetaCyc_GJU4_482_MONOMER

3. UDP-N-acetylmuramate:NADP+ oxidoreductase (MNXR56251_i), EC 1.1.1.158
   H(+) + NADH(2-) + UDP-N-acetyl-3-O-(1-carboxylatovinyl)-alpha-D-glucosamine <=> UDP-N-acetyl-alpha-D-muramate + NAD(+)  (intracellular)
   Genes: CTLon_0203

4. UDP-N-acetylmuramate:NADP+ oxidoreductase (MNXR55988_i), EC 1.1.1.158
   H(+) + UDP-N-acetyl-3-O-(1-carboxylatovinyl)-alpha-D-glucosamine + NADPH <=> NADP(+) + UDP-N-acetyl-alpha-D-muramate  (intracellular)
   Genes: CTLon_0203 or MetaCyc_GJU4_885_MONOMER

5. alpha-D-Glucose 6-phosphate ketol-isomerase (MNXR35757_i), EC 5.3.1.9
   beta-D-fructofuranose 6-phosphate(2-) <=> alpha-D-glucose 6-phosphate(2-)  (intracellular)
   Genes: CTLon_0630 or MetaCyc_GJU4_399_MONOMER

6. alpha-D-Glucose 1-phosphate 1,6-phosphomutase (MNXR34277_i), EC 5.4.2.10, 5.4.2.2, 5.4.2.5, 5.4.2.6, 5.4.2.8
   alpha-D-glucose 6-phosphate(2-) <=> alpha-D-glucose 1-phosphate(2-)  (intracellular)
   Genes: MetaCyc_GJU4_309_MONOMER

7. ATP:alpha-D-glucose-1-phosphate adenylyltransferase (MNXR33815_i), EC 2.7.7.27
   H(+) + ATP + alpha-D-glucose 1-phosphate(2-) <=> diphosphate(3-) + ADP-D-glucose  (intracellular)
   Genes: CTLon_0745 or MetaCyc_GJU4_519_MONOMER

8. UTP:N-acetyl-alpha-D-glucosamine-1-phosphate uridylyltransferase (MNXR5200_i), EC 2.7.7.23
   H(+) + diphosphate(3-) + UDP-N-acetyl-alpha-D-glucosamine(2-) <=> H(+) + UTP (3-) + N-acetyl-alpha-D-glucosamine 1-phosphate(2-)  (intracellular)
   Genes: CTLon_0084 or MetaCyc_GJU4_756_MONOMER

9. Acetyl-CoA:D-glucosamine-1-phosphate N-acetyltransferase (MNXR2417_i), EC 2.3.1.157
   H(+) + CoA + N-acetyl-alpha-D-glucosamine 1-phosphate(2-) <=> acetyl-CoA(4-) + alpha-D-glucosamine 1-phosphate(1-)  (intracellular)
   Genes: MetaCyc_GJU4_662_MONOMER

10. D-Glucosamine 1-phosphate 1,6-phosphomutase (MNXR4183_i), EC 5.4.2.10, 5.4.2.2
   alpha-D-glucosamine 1-phosphate(1-) <=> 2-ammonio-2-deoxy-D-glucopyranose 6-phosphate(1-)  (intracellular)
   Genes: CTLon_0187 or MetaCyc_GJU4_868_MONOMER

11. L-glutamine:D-fructose-6-phosphate isomerase (deaminating) (MNXR37162_i), EC 2.6.1.16
   L-glutamine zwitterion + beta-D-fructofuranose 6-phosphate(2-) <=> 2-ammonio-2-deoxy-D-glucopyranose 6-phosphate(1-) + L-glutamate  (intracellular)
   Genes: CTLon_0188 or MetaCyc_GJU4_869_MONOMER

12. D-glucosamine-6-phosphate aminohydrolase (ketol isomerizing) (MNXR37125_i), EC 3.5.99.6
   H2O + 2-ammonio-2-deoxy-D-glucopyranose 6-phosphate(1-) <=> NH4(+) + beta-D-fructofuranose 6-phosphate(2-)  (intracellular)
   Genes: CTLon_0188